Organism: Saccharomyces cerevisiae S288C
Source: YMDB

Reactions of these enzymes among the pathway's metabolites
1. PA(10:0/16:0) + Hydrogen Ion + Cytidine triphosphate => Pyrophosphate + CDP-DG(10:0/16:0); enzyme: Phosphatidate cytidylyltransferase (CDS1), Phosphatidate cytidylyltransferase, mitochondrial (TAM41)
2. CDP-DG(10:0/16:0) + Glycerol 3-phosphate => PGP(16:0/16:0) + Hydrogen Ion + Cytidine monophosphate; enzyme: CDP-diacylglycerol--glycerol-3-phosphate 3-phosphatidyltransferase (PGS1)
3. PGP(16:0/16:0) + water => phosphate + PG(16:0/16:0); enzyme: Phosphatidylglycerophosphatase GEP4, mitochondrial (GEP4)
4. PG(16:0/16:0) + CDP-DG(20:0/22:1(9Z)) => Cytidine monophosphate + Hydrogen Ion + CL(10:0/16:0/20:0/22:1(9Z)); enzyme: Cardiolipin synthase (CRD1)
5. CL(10:0/16:0/20:0/22:1(9Z)) => 1-MLCL(0:0/10:0/16:0/20:0); enzyme: Cld1p (N1P9W4)
6. 2-MLCL(10:0/16:0/20:0/0:0) => CL(10:0/16:0/20:0/22:1(9Z)); enzyme: Taz1p (N1NWI7)

Proteins
Probable 1-acyl-sn-glycerol-3-phosphate acyltransferase (SLC1, YDL052C, P33333); Glycerol-3-phosphate O-acyltransferase 1 (GPT1, YBL011W, P32784); Glycerol-3-phosphate O-acyltransferase 2 (GPT2, YKR067W, P36148); Lysophospholipid acyltransferase (ALE1, YOR175C, Q08548); CDP-diacylglycerol--glycerol-3-phosphate 3-phosphatidyltransferase (PGS1, YCL004W, P25578); Phosphatidate cytidylyltransferase (CDS1, YBR029C, P38221); Cardiolipin synthase (CRD1, YDL142C, Q07560); Lipase 5 (TGL5, YOR081C, Q12043); Lipase 4 (TGL4, YKR089C, P36165); Phosphatidylglycerophosphatase GEP4, mitochondrial (GEP4, YHR100C, P38812); Taz1p (N1NWI7); Cld1p (N1P9W4); Mitochondrial distribution and morphology protein 35 (MDM35, YKL053C-A, O60200); Mitochondrial distribution and morphology protein 10 (MDM10, YAL010C, P18409); Maintenance of mitochondrial morphology protein 1 (MMM1, YLL006W, P41800); Mitochondrial distribution and morphology protein 34 (MDM34, YGL219C, P53083); Phosphatidate cytidylyltransferase, mitochondrial (TAM41, YGR046W, P53230); Protein UPS1, mitochondrial (UPS1, YLR193C, Q05776); Lysophosphatidic acid:oleoyl-CoA acyltransferase 1 (LOA1, YPR139C, Q06508); Mitochondrial distribution and morphology protein 12 (MDM12, YOL009C, Q92328)

Metabolites
Coenzyme A; Glycerol 3-phosphate; Pyrophosphate; LPA(16:0/0:0); Cytidine triphosphate; Palmityl-CoA; Dihydroxyacetone phosphate; Cytidine monophosphate; NADPH; NADP; hexadec-2-enoyl-CoA; palmitoyl-CoA; hydron; water; phosphate; PA(16:0/16:1(9Z)); CL(10:0/16:0/20:0/22:1(9Z)); 1-MLCL(0:0/10:0/16:0/20:0); 2-MLCL(10:0/16:0/20:0/0:0); CDP-DG(10:0/16:0); CDP-DG(20:0/22:1(9Z)); PA(10:0/16:0); PGP(16:0/16:0); PG(16:0/16:0); Glycerone phosphate

Pathway: Cardiolipin Biosynthesis CL(10:0/16:0/20:0/22:1(9Z)) (PW005278)